SRR9220787.asm1 (Gibbons-Lab/2021_microbiome_course_data): Valine, leucine and isoleucine degradation
Organism: an organism or community that the file does not name
12 reactions and 19 genes.
The model file names no subsystems; reactions are grouped by the subsystem or pathway that their identifiers have in BiGG, VMH, KEGG or MetaCyc, so a group may be only a fragment of its pathway.

- 3-Methylbut-2-enoyl-CoA + ATP + Bicarbonate → 3-Methylglutaconyl-CoA + ADP + H+ + Phosphate in the cytosol. Methylcrotonoyl-CoA carboxylase (EC 6.4.1.4), encoded by k141_86_275.
- 3-Methylglutaconyl-CoA + H2O ⇌ Hydroxymethylglutaryl CoA in the cytosol. Methylglutaconyl-CoA hydratase (EC 4.2.1.18), encoded by k141_139_80 or k141_7_8.
- 3-Methylbut-2-enoyl-CoA + ATP + Bicarbonate → 3-Methylglutaconyl-CoA + ADP + Phosphate + H+ in the cytosol. MCTC_1, encoded by k141_85_62.
- 4-Methyl-2-oxopentanoate + Coenzyme A + Nicotinamide adenine dinucleotide ⇌ CO2 + Isovaleryl-CoA + Nicotinamide adenine dinucleotide - reduced in the cytosol. 2-oxoisovalerate dehydrogenase (acylating; 4-methyl-2-oxopentaoate) (EC 1.2.1.25), encoded by (k141_111_24 and k141_77_52) or (k141_46_25 and k141_46_26) or (k141_46_26 and k141_77_52).
- 3-Methyl-2-oxobutanoate + Coenzyme A + Nicotinamide adenine dinucleotide → CO2 + Isobutyryl-CoA + Nicotinamide adenine dinucleotide - reduced in the cytosol. 2-oxoisovalerate dehydrogenase (acylating; 3-methyl-2-oxobutanoate) (EC 1.2.1.25), encoded by (k141_111_24 and k141_77_52) or (k141_46_25 and k141_46_26) or (k141_46_26 and k141_77_52).
- Flavin adenine dinucleotide oxidized + Isobutyryl-CoA ⇌ 2-Methylprop-2-enoyl-CoA + Flavin adenine dinucleotide reduced in the cytosol. R02661, encoded by k141_75_21.
- 2-Methylprop-2-enoyl-CoA + H2O → (S)-3-Hydroxyisobutyryl-CoA in the cytosol. 3-hydroxyacyl-CoA dehydratase (3-hydroxyisobutyryl-CoA) (mitochondria) (EC 4.2.1.17), encoded by k141_142_13 or k141_7_7 or k141_7_8.
- (S)-3-Methyl-2-oxopentanoate + Coenzyme A + Nicotinamide adenine dinucleotide → 2-Methylbutanoyl-CoA + CO2 + Nicotinamide adenine dinucleotide - reduced in the cytosol. 2-oxoisovalerate dehydrogenase (acylating; 3-methyl-2-oxopentanoate) (EC 1.2.1.25), encoded by (k141_111_24 and k141_77_52) or (k141_46_25 and k141_46_26) or (k141_46_26 and k141_77_52).
- 2-Methylbutanoyl-CoA + Flavin adenine dinucleotide oxidized → Trans-2-Methylbut-2-enoyl-CoA + Flavin adenine dinucleotide reduced in the cytosol. 2-oxoisovalerate dehydrogenase (acylating; 3-methyl-2-oxopentanoate) (EC 1.3.99.3), encoded by k141_75_21.
- Trans-2-Methylbut-2-enoyl-CoA + H2O → (S)-3-Hydroxy-2-methylbutyryl-CoA in the cytosol. 2 Methylprop 2 enoyl CoA  2 Methylbut 2 enoyl CoA (EC 4.2.1.17), encoded by k141_142_13 or k141_7_7 or k141_7_8.
- (S)-3-Hydroxy-2-methylbutyryl-CoA + Nicotinamide adenine dinucleotide ⇌ 2-Methyl-3-acetoacetyl-CoA + H+ + Nicotinamide adenine dinucleotide - reduced in the cytosol. 3 hydroxyacyl CoA dehydrogenase  2 Methylacetoacetyl CoA (EC 1.1.1.178, 1.1.1.35), encoded by k141_121_119 or k141_7_9 or k141_85_79 or k141_9_60.
- 2-Methyl-3-acetoacetyl-CoA + Coenzyme A → Acetyl-CoA + Propanoyl-CoA in the cytosol. 2-Methylacetyl-CoA thiolase (EC 2.3.1.16, 2.3.1.9), encoded by k141_142_89 or k141_155_175 or k141_7_11 or k141_85_78.